2-Acyl-sn-glycero-3-phosphoglycerol (N-C14:0) metabolism (SMP0701195)

Organism: Acidaminococcus intestini
Category: Metabolite Pathway / Metabolic
Propagated by homology from SMP0653532

Description:
The metabolism of 1-Acyl-sn-glycero-3-phosphoethanolamine compounds represents a tightly coordinated sequence of biosynthetic and degradative processes that connect lipid metabolism with central carbon pathways such as glycolysis. The pathway typically begins with the formation of glycerol 3-phosphate, generated through the NADPH-dependent reduction of dihydroxyacetone phosphate (DHAP) by glycerol-3-phosphate dehydrogenase, linking the lipid pathway to glycolytic intermediates. This glycerol 3-phosphate then serves as a foundational scaffold for phospholipid biosynthesis. In the first acylation step, glycerol-3-phosphate acyltransferase transfers an acyl group from a corresponding acyl-CoA (such as lauroyl-, myristoyl-, or palmitoyl-CoA) to the sn-1 position, producing a lysophosphatidic acid (LysoPA) species. A second acyl chain, typically unsaturated, is added at the sn-2 position by 1-acylglycerol-3-phosphate O-acyltransferase, forming a fully acylated phosphatidic acid (PA). This PA is then activated by CDP-diglyceride synthetase using cytidine triphosphate (CTP) to yield CDP-diacylglycerol (CDP-DG), a key intermediate in the biosynthesis of phospholipids. Through the action of phosphatidylserine synthase, L-serine is incorporated to form phosphatidylserine (PS), which is subsequently decarboxylated by phosphatidylserine decarboxylase to produce phosphatidylethanolamine (PE). This PE can then undergo N-acylation of its ethanolamine headgroup, catalyzed by phospholipase A1, which transfers an additional acyl group (often saturated) from an acyl-CoA to form 1-Acyl-sn-glycero-3-phosphoethanolamine (N-acyl-PE). At this point, the N-acyl-PE molecule may function as a membrane-associated signaling or structural lipid. However, it can also be routed back into central metabolism. Glycerophosphoryl diester phosphodiesterase hydrolyzes the compound to yield 1-acyl-sn-glycerol 3-phosphate, ethanolamine, and a proton. The liberated ethanolamine is further catabolized by ethanolamine ammonia-lyase, which converts it into acetaldehyde and ammonia. Acetaldehyde is then oxidized by acetaldehyde dehydrogenase in the presence of NAD⁺ and Coenzyme A to form acetyl-CoA, a core metabolic intermediate that feeds directly into the TCA cycle or glycolysis via the acetyl-CoA.